One carbon pool by folate in Pseudomonas aeruginosa B136-33
Subsystem of Path2Models BMID000000142594, a genome-scale metabolic model of Pseudomonas aeruginosa B136-33. It holds 26 reactions and 21 genes.
The model assigns no subsystems; reactions are grouped by the KEGG pathway of their KEGG reaction, so a group may be only a fragment of its pathway. Arrows are two-way because the pipeline did not curate directions.

reaction | equation | compartment | EC | gene rule | PMID
5,10-Methylenetetrahydrofolate:dUMP C-methyltransferase | (6R)-5,10-methylenetetrahydrofolate + dUMP <-> dTMP + dihydrofolate(2-) | intracellular | 2.1.1.45 | G655_01735 | -
5,6,7,8-tetrahydrofolate:NAD+ oxidoreductase | H(+) + NADH(2-) + dihydrofolate(2-) <-> (6S)-5,6,7,8-tetrahydrofolate + NAD(+) | intracellular | 1.5.1.3 | G655_01775 or G655_07535 | -
dihydrofolate:NAD+ oxidoreductase | H(+) + NADH(2-) + folate <-> dihydrofolate(2-) + NAD(+) | intracellular | 1.5.1.3 | G655_01775 | -
5,6,7,8-tetrahydrofolate:NADP+ oxidoreductase | H(+) + dihydrofolate(2-) + NADPH <-> NADP(+) + (6S)-5,6,7,8-tetrahydrofolate | intracellular | 1.5.1.3 | G655_01775 or G655_07535 | -
dihydrofolate:NADP+ oxidoreductase | H(+) + NADPH + folate <-> dihydrofolate(2-) + NADP(+) | intracellular | 1.5.1.3 | G655_01775 | -
5-methyltetrahydrofolate:NADP+ oxidoreductase | H(+) + (6R)-5,10-methylenetetrahydrofolate + NADPH <-> 5-methyltetrahydrofolate(2-) + NADP(+) | intracellular | 1.5.1.20, 1.7.99.5 | G655_02190 | -
5-Methyltetrahydrofolate:L-homocysteine S-methyltransferase | L-methionine zwitterion + (6S)-5,6,7,8-tetrahydrofolate <-> homocysteine zwitterion + 5-methyltetrahydrofolate(2-) | intracellular | 2.1.1.13, 2.1.1.14 | G655_15930 or G655_15470 | -
5-methyltetrahydrofolate:NAD+ oxidoreductase | H(+) + NADH(2-) + (6R)-5,10-methylenetetrahydrofolate <-> 5-methyltetrahydrofolate(2-) + NAD(+) | intracellular | 1.5.1.20 | G655_02190 | -
5-methyltetrahydrofolate:ferredoxin oxidoreductase | 2 H(+) + 2 reduced ferredoxin + (6R)-5,10-methylenetetrahydrofolate <-> 2 oxidized ferredoxin + 5-methyltetrahydrofolate(2-) | intracellular | 1.5.7.1 | G655_02190 | -
5,6,7,8-tetrahydrofolate:NAD+ oxidoreductase | 2 H(+) + 2 NADH(2-) + folate <-> (6S)-5,6,7,8-tetrahydrofolate + 2 NAD(+) | intracellular | 1.5.1.3 | G655_01775 | -
5,10-methylenetetrahydrofolate:NAD+ oxidoreductase | (6R)-5,10-methylenetetrahydrofolate + NAD(+) <-> NADH(2-) + (6R)-5,10-methenyltetrahydrofolate | intracellular | 1.5.1.15, 1.5.1.5 | G655_16185 | -
R04326 | H2O + N(1)-(5-phospho-D-ribosyl)glycinamide(1-) + (6R)-5,10-methenyltetrahydrofolate <-> 2 H(+) + N(2)-formyl-N(1)-(5-phospho-D-ribosyl)glycinamide(2-) + (6S)-5,6,7,8-tetrahydrofolate | intracellular | 2.1.2.2 | G655_06035 or G655_20630 | -
10-Formyltetrahydrofolate:5'-phosphoribosylglycinamide formyltransferase | H(+) + N(2)-formyl-N(1)-(5-phospho-D-ribosyl)glycinamide(2-) + (6S)-5,6,7,8-tetrahydrofolate <-> 10-formyltetrahydrofolate(2-) + N(1)-(5-phospho-D-ribosyl)glycinamide(1-) | intracellular | 2.1.2.2 | G655_06035 or G655_20630 or G655_25600 | -
10-Formyltetrahydrofolate:5'-phosphoribosyl-5-amino-4-imidazolecarboxamide formyltransferase | 10-formyltetrahydrofolate(2-) + 5-amino-1-(5-phospho-D-ribosyl)imidazole-4-carboxamide(2-) <-> 5-formamido-1-(5-phospho-D-ribosyl)imidazole-4-carboxamide(2-) + (6S)-5,6,7,8-tetrahydrofolate | intracellular | 2.1.2.3 | G655_25600 or G655_06035 or G655_20630 | -
5,10-Methylenetetrahydrofolate:glycine hydroxymethyltransferase | (6R)-5,10-methylenetetrahydrofolate + H2O + glycine <-> L-serine + (6S)-5,6,7,8-tetrahydrofolate | intracellular | 2.1.2.1 | G655_12820 or G655_24250 or G655_28480 or G655_12830 or G655_27450 | -
S-aminomethyldihydrolipoylprotein:(6S)-tetrahydrofolate aminomethyltransferase (ammonia-forming) | NH4(+) + dihydrolipoylprotein + (6R)-5,10-methylenetetrahydrofolate <-> (6S)-5,6,7,8-tetrahydrofolate + S(8)-aminomethyldihydrolipoylprotein | intracellular | 2.1.2.10 | G655_12830 or G655_27450 or G655_12820 or G655_24250 or G655_28480 | -
10-Formyltetrahydrofolate amidohydrolase | H2O + 10-formyltetrahydrofolate(2-) <-> H(+) + formate + (6S)-5,6,7,8-tetrahydrofolate | intracellular | 3.5.1.10 | G655_22190 or G655_28505 | -
Formate:tetrahydrofolate ligase (ADP-forming) | ATP + formate + (6S)-5,6,7,8-tetrahydrofolate <-> 10-formyltetrahydrofolate(2-) + ADP + phosphate | intracellular | 3.5.4.9, 6.3.4.3 | G655_06035 or G655_20630 or G655_25600 | -
5,10-Methenyltetrahydrofolate 5-hydrolase (decyclizing) | H2O + (6R)-5,10-methenyltetrahydrofolate <-> H(+) + 10-formyltetrahydrofolate(2-) | intracellular | 3.5.4.9, 6.3.4.3 | G655_16185 | -
10-Formyltetrahydrofolate:L-methionyl-tRNA N-formyltransferase | (6S)-5,6,7,8-tetrahydrofolate + N-formylmethionyl-tRNA(fMet) <-> 10-formyltetrahydrofolate(2-) + Met-tRNA(Met) | intracellular | 2.1.2.9 | G655_00090 | -
5,6,7,8-tetrahydrofolate:NADP+ oxidoreductase | 2 H(+) + 2 NADPH + folate <-> 2 NADP(+) + (6S)-5,6,7,8-tetrahydrofolate | intracellular | 1.5.1.3 | G655_01775 | -
5,10-methylenetetrahydrofolate:NADP+ oxidoreductase | (6R)-5,10-methylenetetrahydrofolate + NADP(+) <-> (6R)-5,10-methenyltetrahydrofolate + NADPH | intracellular | 1.5.1.5 | G655_16185 | -
5-Formyltetrahydrofolate cyclo-ligase (ADP-forming) | H(+) + ATP + 5-Formyltetrahydrofolate <-> H(+) + (6R)-5,10-methenyltetrahydrofolate + ADP + phosphate | intracellular | 6.3.3.2 | G655_27515 | -
S-Aminomethyldihydrolipoylprotein:(6S)-tetrahydrofolate aminomethyltransferase (ammonia-forming) | H2O + (6R)-5,10-methenyltetrahydrofolate <-> H(+) + 5-Formyltetrahydrofolate | intracellular | 2.1.2.10 | G655_12830 or G655_27450 | -
5-Formiminotetrahydrofolate:L-glutamate N-formiminotransferase | L-glutamate + 5-formimidoyltetrahydrofolate(2-) <-> N-formimidoyl-L-glutamate(1-) + (6S)-5,6,7,8-tetrahydrofolate | intracellular | 2.1.2.5, 4.3.1.4 | G655_08970 or G655_26805 | -
5,10-Methylenetetrahydrofolate:D-alanine 2-hydroxymethyltransferase | D-alanine zwitterion + (6R)-5,10-methylenetetrahydrofolate + H2O <-> 2-methylserine zwitterion + (6S)-5,6,7,8-tetrahydrofolate | intracellular | 2.1.2.7 | G655_12820 or G655_12830 or G655_24250 or G655_27450 or G655_28480 | -

Genes: G655_06035, G655_20630, G655_25600, G655_01735, G655_12820, G655_24250, G655_28480, G655_12830, G655_27450, G655_15930, G655_15470, G655_22190, G655_28505, G655_01775, G655_07535, G655_02190, G655_16185, G655_27515, G655_00090, G655_08970, G655_26805